One subsystem of Path2Models BMID000000141896, a genome-scale metabolic model of Deinococcus maricopensis (strain DSM 21211 / LMG 22137 / NRRL B-23946 / LB-34): 10 reactions and 6 genes.
The model assigns no subsystems; reactions are grouped by the KEGG pathway of their KEGG reaction, so a group may be only a fragment of its pathway. Arrows are two-way because the pipeline did not curate directions.

1. Biotinyl-5'-AMP:apo-[carboxylase] ligase (AMP-forming), EC 6.3.4.10, 6.3.4.11, 6.3.4.15, 6.3.4.9
   H(+) + AMP + Holo-[carboxylase] <-> biotinyl-5'-AMP + Apo-[carboxylase]  (intracellular)
   Genes: Deima_0013
   KEGG R05145

2. biotin:CoA ligase (AMP-forming), EC 6.2.1.11, 6.3.4.10, 6.3.4.11, 6.3.4.15, 6.3.4.9
   H(+) + ATP + biotin <-> diphosphate(3-) + biotinyl-5'-AMP  (intracellular)
   Genes: Deima_0013
   KEGG R01074

3. 3-hydroxyglutaryl-[acp]-methyl-ester:NADP+ oxidoreductase, EC 1.1.1.100
   H(+) + NADPH + 3-Ketoglutaryl-[acp] methyl ester <-> NADP(+) + 3-Hydroxyglutaryl-[acp] methyl ester  (intracellular)
   Genes: Deima_2341 or Deima_3213
   KEGG R10116

4. 3-hydroxyglutaryl-[acp]-methyl-ester hydro-lyase, EC 4.2.1.59
   H2O + Enoylglutaryl-[acp] methyl ester <-> 3-Hydroxyglutaryl-[acp] methyl ester  (intracellular)
   Genes: Deima_2882
   KEGG R10117

5. glutaryl-[acp]-methyl-ester:NADP+ oxidoreductase, EC 1.3.1.10
   H(+) + NADPH + Enoylglutaryl-[acp] methyl ester <-> NADP(+) + Glutaryl-[acp] methyl ester  (intracellular)
   Genes: Deima_0025
   KEGG R10118

6. glutaryl-[acp]-methyl-ester:malonyl-[acyl-carrier protein] C-acyltransferase (decarboxylating), EC 2.3.1.179, 2.3.1.41
   CO(2) + holo-[acyl-carrier protein] + 3-Ketopimeloyl-[acp] methyl ester <-> carboxyacetyl-[acyl-carrier protein] + Glutaryl-[acp] methyl ester  (intracellular)
   Genes: Deima_3211
   KEGG R10119

7. malonyl-[acyl-carrier protein]-methyl-ester:malonyl-[acyl-carrier protein] C-acyltransferase, EC 2.3.1.179, 2.3.1.41
   CO(2) + holo-[acyl-carrier protein] + 3-Ketoglutaryl-[acp] methyl ester <-> carboxyacetyl-[acyl-carrier protein] + Malonyl-[acp] methyl ester  (intracellular)
   Genes: Deima_3211
   KEGG R10115

8. 3-hydroxypimeloyl-[acp]-methyl-ester:NADP+ oxidoreductase, EC 1.1.1.100
   H(+) + NADPH + 3-Ketopimeloyl-[acp] methyl ester <-> NADP(+) + 3-Hydroxypimeloyl-[acp] methyl ester  (intracellular)
   Genes: Deima_2341 or Deima_3213
   KEGG R10120

9. 3-hydroxypimeloyl-[acp]-methyl-ester hydro-lyase, EC 4.2.1.59
   H2O + Enoylpimeloyl-[acp] methyl ester <-> 3-Hydroxypimeloyl-[acp] methyl ester  (intracellular)
   Genes: Deima_2882
   KEGG R10121

10. pimelyl-[acyl-carrier protein]-methyl-ester:NADP+ oxidoreductase, EC 1.3.1.10
   H(+) + NADPH + Enoylpimeloyl-[acp] methyl ester <-> Pimelyl-[acyl-carrier protein] methyl ester + NADP(+)  (intracellular)
   Genes: Deima_0025
   KEGG R10122

Genes: Deima_0013, Deima_2341, Deima_3213, Deima_2882, Deima_0025, Deima_3211

Subsystem: Biotin metabolism